Path2Models BMID000000142438: Thiamine metabolism
Organism: Streptococcus intermedius (strain JTH08)
5 reactions and 5 genes.
The model assigns no subsystems; reactions are grouped by the KEGG pathway of their KEGG reaction, so a group may be only a fragment of its pathway. Arrows are two-way because the pipeline did not curate directions.

reaction | equation | compartment | EC | gene rule | PMID
MNXR55955_i: ATP:thiamine-diphosphate phosphotransferase | Thiamin triphosphate + ADP <-> ATP + Thiamine diphosphate | intracellular | 2.7.4.15, 2.7.6.2 | SCIM_0147 | -
MNXR59170_i: ATP:thiamine diphosphotransferase | H(+) + AMP + Thiamine diphosphate <-> ATP + Thiamine | intracellular | 2.7.6.2 | SCIM_0147 | -
MNXR55944_i: Thiamin-triphosphate phosphohydrolase | Thiamin triphosphate + H2O <-> H(+) + Thiamine diphosphate + phosphate | intracellular | 3.6.1.28 | SCIM_0147 | -
MNXR48815_i: L-cysteine:[ThiI] sulfurtransferase | L-cysteine zwitterion + [Enzyme]-cysteine <-> L-alanine zwitterion + [Enzyme]-S-sulfanylcysteine | intracellular | 2.8.1.7 | SCIM_0344 or SCIM_0689 or SCIM_1036 | -
MNXR17315_i: R07461 | [Enzyme]-S-sulfanylcysteine + C15813 <-> C15814 | intracellular | - | SCIM_0690 | -